One subsystem of SA_USA300_FPR3757 (anauntaroiu/data-integration-project), a genome-scale metabolic model of Staphylococcus aureus subsp. aureus USA300: 4 reactions and 1 gene.
The model file names no subsystems; reactions are grouped by the subsystem or pathway that their identifiers have in BiGG, VMH, KEGG or MetaCyc, so a group may be only a fragment of its pathway.

- GTP + 3 H2O => 2,5-Diamino-6-hydroxy-4-(5'-phosphoribosylamino)-pyrimidine + Formate + H+ + Diphosphate in the cytoplasm. GTP cyclohydrolase II, encoded by None.
- 2,5-Diamino-6-hydroxy-4-(5'-phosphoribosylamino)-pyrimidine + H2O + H+ => 5-Amino-6-(5'-phosphoribosylamino)uracil + Ammonium in the cytoplasm. diaminohydroxyphosphoribosylaminopyrimidine deaminase, encoded by None.
- 2,5-Diamino-6-hydroxy-4-(5'-phosphoribosylamino)-pyrimidine + H+ + NADPH => 2,5-diamino-6-ribitylamino-4(3H)-pyrimidinone 5'-phosphate + NADP+ in the cytoplasm. 2,5-diamino-6-ribosylamino-4(3H)-pyrimidinone 5'-phosphate reductase (nadph), no gene assigned.
- 2,5-diamino-6-ribitylamino-4(3H)-pyrimidinone 5'-phosphate + H2O + H+ => 5-Amino-6-(5'-phosphoribitylamino)uracil + Ammonium in the cytoplasm. 2,5-diamino-6-ribitylamino-4(3H)-pyrimidinone 5'-phosphate deaminase, no gene assigned.

Subsystem: Riboflavin metabolism